Reduced_model_CF_ZeLa_P8_Bio146 (LewisLabUCSD/iCHO3K): R GROUP SYNTHESIS
Organism: an organism or community that the file does not name
4 reactions.

reaction | equation | compartment | EC | gene rule | PMID
R group artificial flux | tetradecanoyl-coa (n-c14:0coa) [cytosol] -> 0.125 CoA [mitochondrion] + 0.875 R group 1 Coenzyme A [cytosol] | several | - | - | -
R group artificial flux | 0.375 CoA [mitochondrion] + 2 H+ [mitochondrion] + 2 NADPH [mitochondrion] + 3 FADH2 [mitochondrion] + clupanodonyl coa [cytosol] -> 2 NADP+ [mitochondrion] + 3 FAD [mitochondrion] + 1.375 r group 2 coenzyme a [cytosol] | several | - | - | -
R group to palmitate conversion | rtotal3coa c <-> palmitoyl-coa (n-c16:0coa) | cytosol | - | - | -
R group to palmitate conversion | rtotal3coa c <-> palmitoyl-coa (n-c16:0coa) | mitochondrion | - | - | -